One subsystem of P2_G8 (Mvgnu/glyclact), a genome-scale metabolic model of an organism or community that the file does not name: 8 reactions and 3 genes.
The model file names no subsystems; reactions are grouped by the subsystem or pathway that their identifiers have in BiGG, VMH, KEGG or MetaCyc, so a group may be only a fragment of its pathway.

- Acetoacetate + ATP + Coenzyme A -> Acetoacetyl-CoA + AMP + Diphosphate in the cytosol. Acetoacetyl-CoA:acetate CoA-transferase (EC 6.2.1.16), no gene assigned.
- ATP + Coenzyme A + Propionate (n-C3:0) -> AMP + Propanoyl-CoA + Diphosphate in the cytosol. Acetyl-CoA synthase (propionate) (EC 6.2.1.17), encoded by MBJDDIIC_02600 or MBJDDIIC_02973.
- Coenzyme A + Propionyladenylate <-> AMP + Propanoyl-CoA in the cytosol. PACPT_1, encoded by MBJDDIIC_02600.
- ATP + Propionate (n-C3:0) <-> Propionyladenylate + Diphosphate in the cytosol. APAT_1, encoded by MBJDDIIC_02600.
- Coenzyme A + (S)-Methylmalonate semialdehyde + Nicotinamide adenine dinucleotide -> CO2 + Nicotinamide adenine dinucleotide - reduced + Propanoyl-CoA in the cytosol. (S)-Methylmalonate semialdehyde:NAD+ oxidoreductase (CoA-propanoylating) (EC 1.2.1.27), no gene assigned.
- H+ + Malonyl CoA + Nicotinamide adenine dinucleotide phosphate - reduced -> 3-oxopropionyl-CoA + H2O + Nicotinamide adenine dinucleotide phosphate in the cytosol. 3-oxopropionyl-CoA:NAD+ oxidoreductase, no gene assigned.
- 3-oxopropionyl-CoA + 2 H+ + Nicotinamide adenine dinucleotide phosphate - reduced -> 3-Hydroxypropionyl-CoA + Nicotinamide adenine dinucleotide phosphate in the cytosol. 3-hydroxypropionyl-CoA:NADP+ oxidoreductase (EC 1.1.1.-), no gene assigned.
- 3-Hydroxypropionyl-CoA <-> H2O + Propenoyl-CoA in the cytosol. 3-Hydroxypropionyl-CoA hydro-lyase (EC 4.2.1.116, 4.2.1.17), encoded by MBJDDIIC_00866.

Genes: MBJDDIIC_02600, MBJDDIIC_02973, MBJDDIIC_00866

Subsystem: Propanoate metabolism